De Novo Triacylglycerol Biosynthesis TG(21:0/20:0/a-25:0) (SMP0160844, PW162513)

Organism: Bos taurus
Category: Metabolite Pathway / Metabolic
Propagated by homology from SMP0035454

Description:
A triglyceride (TG, triacylglycerol, TAG, or triacylglyceride) is an ester derived from glycerol and three fatty acids. Triglycerides are the main constituents of body fat in humans and other animals, as well as vegetable fat. They are also present in the blood to enable the bidirectional transference of adipose fat and blood glucose from the liver, and are a major component of human skin oils. (Wikipedia) De novo biosynthesis of triglycerides is also known as the phosphatidic acid pathway, and it is mainly associated with the liver and adipose tissue. All membrane-localized enzymes are coloured dark green in the image. First, dihydroxyacetone phosphate (or glycerone phosphate) from glycolysis is used by the cytosolic enzyme glycerol-3-phosphate dehydrogenase [NAD(+)] to synthesize sn-glycerol 3-phosphate. Second, the mitochondrial outer membrane enzyme glycerol-3-phosphate acyltransferase esterifies an acyl-group to the sn-1 position of sn-glycerol 3-phosphate to form 1-acyl-sn-glycerol 3-phosphate (lysophosphatidic acid or LPA). The next three steps are localized to the endoplasmic reticulum membrane. The enzyme 1-acyl-sn-glycerol-3-phosphate acyltransferase converts LPA into phosphatidic acid (1,2-diacyl-sn-glycerol 3-phosphate) by esterifying an acyl-group to the sn-2 position of the glycerol backbone. Next, magnesium-dependent phosphatidate phosphatase catalyzes the conversion of phosphatidic acid into diacylglycerol. Last, the enzyme diacylglycerol O-acyltransferase synthesizes triacylglycerol from diacylglycerol and a fatty acyl-CoA.

Proteins:
Glycerol-3-phosphate dehydrogenase [NAD(+)], cytoplasmic (GPD1, Q5EA88)

Metabolites:
Anteisopentacosanoyl-CoA; Coenzyme A; DG(21:0/20:0/0:0); Dihydroxyacetone phosphate; Eicosanoyl-CoA; Glycerol 3-phosphate; Heneicosanoyl-CoA; Hydrogen Ion; LysoPA(21:0/0:0); NAD; NADH; PA(21:0/20:0); Phosphate; TG(21:0/20:0/a-25:0); Water

Reactions among these elements:
1. Dihydroxyacetone phosphate + NADH => Glycerol 3-phosphate + NAD; enzyme: Glycerol-3-phosphate dehydrogenase [NAD(+)], cytoplasmic (GPD1)
2. Heneicosanoyl-CoA + Glycerol 3-phosphate => Coenzyme A + LysoPA(21:0/0:0); enzyme: Glycerol-3-phosphate acyltransferase (GNPAT)
3. LysoPA(21:0/0:0) + Eicosanoyl-CoA => Coenzyme A + PA(21:0/20:0); enzyme: 1-Acyl-sn-glycerol-3-phosphate acyltransferase
4. PA(21:0/20:0) + Water => DG(21:0/20:0/0:0) + Phosphate; enzyme: Phosphatidate phosphatase
5. DG(21:0/20:0/0:0) + Anteisopentacosanoyl-CoA => TG(21:0/20:0/a-25:0) + Coenzyme A; enzyme: Diacylglycerol O-acyltransferase

References:
PMID 16305752, PMID 16276094, PMID 11860120, PMID 19393038, PMID 11827942, PMID 12077321